One subsystem of AGORA2 Lactobacillus paracasei BD II, a genome-scale metabolic model of Lactobacillus paracasei BD II, version 2.01: 6 reactions and 8 genes.
Reactions are grouped by the subsystem they have in other AGORA2 strains.

1. N-Acetyl-D-galactosaminyl-(N-acetylneuraminyl)-D-galactosyl-D-glucosylceramide Hydrolase
   N-Acetyl-D-galactosaminyl-1,4-beta-N-acetylneuraminyl-2,3-alpha-D- galactosyl-1,4-beta-D-glucosylceramide + H2O ⇌ N-acetylneuraminate + GA2  (cytoplasm)
   Genes: LCBD_RS13795 or LCBD_RS02525 or WP_003593085.1 or LCBD_RS03730

2. (N-Acetylneuraminyl)-D-galactosyl-D-glucosylceramide hydrolase
   beta-D-Galactosyl-1,4-beta-D-glucosylceramide + N-acetylneuraminate ⇌ alpha-N-acetylneuraminosyl-(2->3)-beta-D-galactosyl-(1->4)-beta-D-glucosylceramide(1-) + H2O  (cytoplasm)
   Genes: LCBD_RS13795 or LCBD_RS02525 or WP_003593085.1 or LCBD_RS03730

3. beta-D-Galactosyl-1,4-beta-D-glucosylceramide galactohydrolase
   beta-D-Galactosyl-1,4-beta-D-glucosylceramide + H2O ⇌ D-Galactose + D-glucosyl-N-acylsphingosine  (cytoplasm)
   Genes: LCBD_RS01430 or WP_012490885.1

4. beta-D-Galactosyl-1,4-beta-D-glucosylceramide galactohydrolase
   beta-D-Galactosyl-1,4-beta-D-glucosylceramide + H2O ⇌ beta D-Galactose + D-glucosyl-N-acylsphingosine  (cytoplasm)
   Genes: LCBD_RS01430 or WP_012490885.1

5. Sphingomyelin Phosphodiesterase, EC 3.1.4.12
   H2O + sphingomyelin betaine → choline phosphate(1-) + N-acylsphingosine + H+  (cytoplasm)
   Genes: WP_003602188.1 or LCBD_RS07665

6. Sialidase, Cytosol (Neu2)
   N-acetylneuraminosyl-D-galactosyl-N-acetyl-D-galactosaminyl-(N-acetylneuraminosyl)-D-galactosyl-D-glucosylceramide dianion + H2O → N-acetylneuraminate + ganglioside GM1  (cytoplasm)
   Genes: WP_003593085.1 or LCBD_RS02525 or LCBD_RS13795 or LCBD_RS03730

Subsystem: Sphingolipid metabolism